Nucleotide interconversion in Lactobacillus gastricus PS3
Subsystem of AGORA 1.03 Lactobacillus gastricus PS3, a genome-scale metabolic model of Lactobacillus gastricus PS3. It holds 63 reactions and 27 genes.

reaction | equation | compartment | EC | gene rule | PMID
Adenylate Kinase | AMP + ATP <=> 2 ADP | cytosol | 2.7.4.3 | 1144300.3.peg.519 | -
Adentylate Kinase (GTP) | AMP + GTP <=> ADP + GDP | cytosol | 2.7.4.10, 2.7.4.4 | 1144300.3.peg.519 | -
ADPribose Diphosphatase | ADPribose + Water => AMP + 2 proton + alpha-D-Ribose 5-phosphate | cytosol | 3.6.1.13 | g.24613.CDS.1427 | -
Adenylosuccinate Synthase | L-aspartate(1-) + GTP + IMP => N6-(1,2-Dicarboxyethyl)-AMP + GDP + 2 proton + hydrogenphosphate | cytosol | 6.3.4.4 | 1144300.3.peg.1741 | -
3, 5-Bisphosphate Nucleotidase | Water + adenosine 3,5-bismonophosphate(4-) => AMP + hydrogenphosphate | cytosol | 3.1.3.7, 3.1.3.97 | unknown gene | -
ATPcytidine 5-Phosphotransferase | ATP + Cytidine => ADP + CMP + proton | cytosol | 2.7.1.213, 2.7.1.48 | g.24613.CDS.110 | -
cytidine kinase (GTP) | Cytidine + GTP => CMP + GDP + proton | cytosol | 2.7.1.213, 2.7.1.48 | g.24613.CDS.110 | -
Cytidylate Kinase (CMP) | ATP + CMP <=> ADP + CDP | cytosol | 2.7.4.14, 2.7.4.25 | g.24613.CDS.97 | -
adenylate kinase (CTP) | AMP + CTP <=> ADP + CDP | cytosol | - | 1144300.3.peg.519 | -
Nucleoside-Diphosphate Kinase (ATP:CDP) | ATP + CDP <=> ADP + CTP | cytosol | 2.7.4.6 | - | -
ribonucleoside-triphosphate reductase (CTP) | CTP + Reduced thioredoxin => dCTP + Water + Oxidized thioredoxin | cytosol | 1.17.4.2 | g.24613.CDS.122 | -
adenylate kinase (dCTP) | AMP + dCTP <=> ADP + dCDP | cytosol | - | 1144300.3.peg.519 | -
Cytidylate Kinase (dCMP) | ATP + dCMP <=> ADP + dCDP | cytosol | 2.7.4.13, 2.7.4.14, 2.7.4.25 | g.24613.CDS.97 | -
Nucleoside-Diphosphate Kinase (ATP:dCDP) | ATP + dCDP <=> ADP + dCTP | cytosol | 2.7.4.6 | - | -
Ribonucleoside-Diphosphate Reductase (CDP) | CDP + Reduced thioredoxin => dCDP + Water + Oxidized thioredoxin | cytosol | 1.17.4.1 | g.24613.CDS.669 and g.24613.CDS.60 and g.24613.CDS.295 | -
Deoxyuridine Kinase (ATP:Deoxyuridine) | ATP + Deoxyuridine => ADP + dUMP + proton | cytosol | 2.7.1.145, 2.7.1.21 | g.24613.CDS.100 | -
Thymidylate Synthase | dUMP + 5,10-Methylenetetrahydrofolate => 7,8-Dihydrofolate + dTMP | cytosol | 2.1.1.45 | g.24613.CDS.302 | -
DTMP Kinase | ATP + dTMP => ADP + dTDP | cytosol | 2.7.4.12, 2.7.4.13, 2.7.4.9 | g.24613.CDS.171 | -
adenylate kinase (dTTP) | AMP + dTTP <=> ADP + dTDP | cytosol | - | 1144300.3.peg.519 | -
Nucleoside-Diphosphate Kinase (ATP:dTDP) | ATP + dTDP <=> ADP + dTTP | cytosol | 2.7.4.6 | - | -
Nucleoside triphosphate pyrophosphorylase (dttp) | dTTP + Water => dTMP + proton + Diphosphate | cytosol | 3.6.1.19, 3.6.1.9 | - | -
ATP:dUMP Phosphotransferase | ATP + dUMP <=> ADP + dUDP | cytosol | - | g.24613.CDS.1001 or (g.24613.CDS.1041 or g.24613.CDS.858) | -
adenylate kinase (dUTP) | AMP + dUTP <=> ADP + dUDP | cytosol | - | 1144300.3.peg.519 | -
Nucleoside-Diphosphate Kinase (ATP:dUDP) | ATP + dUDP <=> ADP + dUTP | cytosol | 2.7.4.6 | - | -
Deoxyuridine Phosphorylase | Deoxyuridine + hydrogenphosphate <=> 2-Deoxy-D-ribose 1-phosphate + uracil | cytosol | 2.4.2.1, 2.4.2.2, 2.4.2.3 | g.24613.CDS.570 | -
GMP Synthase | ATP + L-glutamine + Water + Xanthosine 5-phosphate => AMP + L-glutamate(1-) + GMP + 2 proton + Diphosphate | cytosol | 6.3.5.2 | 1144300.3.peg.962 | -
Guanylate Kinase (GMP:ATP) | ATP + GMP <=> ADP + GDP | cytosol | 2.7.4.8 | (g.24613.CDS.858 or g.24613.CDS.1041) or (g.24613.CDS.858 or g.24613.CDS.1041) | -
guanylate kinase (GMPdATP) | dATP + GMP <=> dADP + GDP | cytosol | 2.7.4.8 | g.24613.CDS.858 or g.24613.CDS.1041 | -
adenylate kinase (dATP) | AMP + dATP <=> ADP + dADP | cytosol | - | 1144300.3.peg.519 | -
Nucleoside-Diphosphate Kinase (ATP:dADP) | ATP + dADP <=> ADP + dATP | cytosol | 2.7.4.6 | - | -
ATP:AMP Phosphotransferase Ec:2.7.4.11 | ATP + dAMP(2-) <=> ADP + dADP | cytosol | - | g.24613.CDS.730 | -
5-Nucleotidase (GMP) | GMP + Water => Guanosine + hydrogenphosphate | cytosol | 3.1.3.5 | - | -
Guanosine ribohydrolase | Guanosine + Water => Guanine + D-ribose | cytosol | 3.2.2.1, 3.2.2.8 | g.24613.CDS.159 or g.24613.CDS.1492 | -
Guanosine Aminohydrolase | Guanosine + Water + proton <=> Ammonium + xanthosine | cytosol | 3.5.4.15 | g.24613.CDS.1845 | -
Xanthosine hydrolase | Water + xanthosine => D-ribose + Xanthine | cytosol | 3.2.2.1 | g.24613.CDS.1492 or g.24613.CDS.159 | -
Inosine hydrolase | Water + Inosine => Hypoxanthine + D-ribose | cytosol | 3.2.2.1, 3.2.2.2, 3.2.2.8 | g.24613.CDS.159 or g.24613.CDS.1492 | -
Nucleoside-Diphosphate Kinase (ATP:GDP) | ATP + GDP <=> ADP + GTP | cytosol | 2.7.4.6 | - | -
Nucleoside-Diphosphate Kinase (ATP:UDP) | ATP + UDP <=> ADP + UTP | cytosol | 2.7.4.6 | - | -
CTP Synthase (NH3) | ATP + Ammonium + UTP => ADP + CTP + 2 proton + hydrogenphosphate | cytosol | 6.3.4.2 | g.24613.CDS.677 or g.24613.CDS.218 | -
UTPcytidine 5-phosphotransferase | Cytidine + UTP => CMP + proton + UDP | cytosol | - | g.24613.CDS.110 | -
ribonucleoside-triphosphate reductase (UTP) | Reduced thioredoxin + UTP => dUTP + Water + Oxidized thioredoxin | cytosol | 1.17.4.2 | g.24613.CDS.122 | -
Uridine triphosphate:AMP phosphotransferase | AMP + UTP <=> ADP + UDP | cytosol | - | 1144300.3.peg.519 | -
5-Nucleotidase (XMP) | Water + Xanthosine 5-phosphate => hydrogenphosphate + xanthosine | cytosol | 3.1.3.5 | - | -
5-Nucleotidase (AMP) | AMP + Water => Adenosine + hydrogenphosphate | cytosol | 3.1.3.5 | - | -
Adenosine Kinase | Adenosine + ATP => ADP + AMP + proton | cytosol | 2.7.1.20, 2.7.1.74 | g.24613.CDS.579 | -
Ribonucleoside-Diphosphate Reductase (ADP) | ADP + Reduced thioredoxin => dADP + Water + Oxidized thioredoxin | cytosol | 1.17.4.1 | g.24613.CDS.669 and g.24613.CDS.60 and g.24613.CDS.295 | -
Ribonucleoside-Diphosphate Reductase (GDP) | GDP + Reduced thioredoxin => dGDP + Water + Oxidized thioredoxin | cytosol | 1.17.4.1 | g.24613.CDS.60 and g.24613.CDS.295 and g.24613.CDS.669 | -
adenylate kinase (dGTP) | AMP + dGTP <=> ADP + dGDP | cytosol | - | 1144300.3.peg.519 | -
Deoxyguanylate Kinase (dGMP:ATP) | ATP + dGMP <=> ADP + dGDP | cytosol | 2.7.4.12, 2.7.4.13, 2.7.4.8 | (g.24613.CDS.858 or g.24613.CDS.1041) or (g.24613.CDS.1041 or g.24613.CDS.858) | -
Nucleoside-Diphosphate Kinase (ATP:dGDP) | ATP + dGDP <=> ADP + dGTP | cytosol | 2.7.4.6 | - | -
Nucleoside triphosphate tripolyhydrolase | dGTP + Water => Deoxyguanosine + triphosphate(5-) | cytosol | 3.1.5.1 | g.24613.CDS.923 | -
ATP:Deoxyguanosine 5-Phosphotransferase | ATP + Deoxyguanosine => ADP + dGMP + proton | cytosol | - | (g.24613.CDS.1064 and g.24613.CDS.1064) or g.24613.CDS.1064 | -
5-Nucleotidase (dGMP) | dGMP + Water => Deoxyguanosine + hydrogenphosphate | cytosol | 3.1.3.5, 3.1.3.89 | - | -
adenylate kinase (Inorganic triphosphate) | AMP + triphosphate(5-) <=> ADP + Diphosphate | cytosol | 2.7.4.3 | g.24613.CDS.730 | -
Ribonucleoside-Diphosphate Reductase (UDP) | Reduced thioredoxin + UDP => dUDP + Water + Oxidized thioredoxin | cytosol | 1.17.4.1 | g.24613.CDS.60 and g.24613.CDS.295 and g.24613.CDS.669 | -
ribonucleoside-triphosphate reductase (ATP) | ATP + Reduced thioredoxin => dATP + Water + Oxidized thioredoxin | cytosol | 1.17.4.2 | g.24613.CDS.122 | -
ribonucleoside-triphosphate reductase (GTP) | GTP + Reduced thioredoxin => dGTP + Water + Oxidized thioredoxin | cytosol | 1.17.4.2 | g.24613.CDS.122 | -
Thymidine Kinase (ATP:Thymidine) | ATP + Thymidine => ADP + dTMP + proton | cytosol | 2.7.1.145, 2.7.1.21 | g.24613.CDS.100 | -
UMP Kinase | ATP + UMP <=> ADP + UDP | cytosol | 2.7.4.14, 2.7.4.22, 2.7.4.4 | 1144300.3.peg.1638 | -
ITPcytidine 5-phosphotransferase | Cytidine + ITP(3-) => CMP + proton + IDP(3-) | cytosol | - | g.24613.CDS.97 | -
Nucleoside-Diphosphate Kinase (ATP:IDP) | ATP + IDP(3-) <=> ADP + ITP(3-) | cytosol | 2.7.4.6 | - | -
Deoxyadenosine Kinase | ATP + 2-deoxyadenosine => ADP + dAMP(2-) + proton | cytosol | 2.7.1.145, 2.7.1.74, 2.7.1.76 | g.24613.CDS.1064 and g.24613.CDS.1064 | -
5-Nucleotidase (dAMP) | dAMP(2-) + Water => 2-deoxyadenosine + hydrogenphosphate | cytosol | 3.1.3.5, 3.1.3.89 | - | -